Inositol phosphate metabolism in Homo sapiens
Subsystem of blankName (saracardoso/Metabolic_Models), a genome-scale metabolic model of Homo sapiens. It holds 87 reactions and 108 genes.

- 5-pp-inspP5 + H2O → H+ + myo-inositol-hexakisphosphate + Pi in the nucleus. MAR07654 (EC 2.7.4.21), encoded by IP6K2 or PPIP5K2 or IP6K3 or PPIP5K1 or IP6K1. Closed in the default model.
- 1D-myo-inositol-1,3,4,6-tetrakisphosphate + ATP → 1D-myo-inositol-1,3,4,5,6-pentakisphosphate + ADP + H+ in the nucleus. MAR08800 (EC 2.7.1.151), encoded by IPMK.
- 1D-myo-inositol-bisdiphosphate-tetrakisphosphate + 2 H2O → 1D-myo-inositol-1,3,4,5,6-pentakisphosphate + H+ + Pi + PPi in the nucleus. MAR08836 (EC 2.7.4.21), encoded by IP6K2 or PPIP5K2 or IP6K3 or PPIP5K1 or IP6K1. Closed in the default model.
- H2O + PI pool → 1,2-diacylglycerol-LD-PI pool + H+ + inositol-1-phosphate in the cytosol. MAR00663 (EC 3.1.4.11), encoded by PLCB4 or PLCH1 or PLCD4 or PLCL1 or PLCG1 or PLCB2 or PLCE1 or PLCZ1 or PLCH2 or PLCB3 or PLCL2 or PLCD3 or PLCB1 or PLCD1 or PLCG2 or PLCXD2. PMID 11509606, 7356635. Closed in the default model.
- inositol-1-phosphate → glucose-6-phosphate in the cytosol. MAR04308 (EC 5.5.1.4), encoded by ISYNA1. PMID 12941308.
- glucose-6-phosphate → 1D-myo-inositol-3-phosphate in the cytosol. MAR06572 (EC 5.5.1.4), encoded by ISYNA1.
- 1D-myo-inositol-3-phosphate + H2O → inositol + Pi in the cytosol. MAR06571 (EC 3.1.3.25), encoded by BPNT2 or IMPA1 or IMPA2.
- inositol + O2 → glucuronate + H+ + H2O in the cytosol. MAR06539 (EC 1.13.99.1), encoded by MIOX. PMID 15504367, 2226462, 6822903. Closed in the default model.
- H2O + inositol-1-phosphate → inositol + Pi in the cytosol. MAR06540 (EC 3.1.3.25), encoded by BPNT2 or IMPA1 or IMPA2. PMID 1319157, 2829849, 2906139, 2999094. Closed in the default model.
- ATP + PI pool → 1-phosphatidyl-1D-myo-inositol-3-phosphate + ADP + H+ in the cytosol. MAR06542 (EC 2.7.1.137), encoded by PIK3C3. Closed in the default model.
- 1-phosphatidyl-1D-myo-inositol-3-phosphate + H2O → PI pool + Pi in the cytosol. MAR06543 (EC 3.1.3.64), encoded by MTMR12 or MTM1. PMID 7556092.
- ATP + PI pool → 1-phosphatidyl-1D-myo-inositol-4-phosphate + ADP + H+ in the cytosol. MAR06546 (EC 2.7.1.67), encoded by PI4K2B or PI4KB or PI4K2A or PI4KA. PMID 7556092.
- 1-phosphatidyl-1D-myo-inositol-4-phosphate + H2O → PI pool + Pi in the cytosol. MAR06547 (EC 3.1.3.-), encoded by MTMR7 or PHPT1 or MTMR1 or MTMR2 or MTMR8 or TNS2 or NT5DC3 or FIG4 or PLPPR5 or NT5C or SGPP1 or CTDSPL2 or PTPRQ or MTMR6 or DUSP11 or PTPDC1 or PLPP7 or SGPP2 or MTMR14 or INPPL1 or PMPCA or INPP5F or NT5M or PLPP6 or SACM1L or MDP1. PMID 7556092. Closed in the default model.
- ATP + PI pool → 1-phosphatidyl-1D-myo-inositol-5-phosphate + ADP + H+ in the cytosol. MAR06579 (EC 2.7.1.68), encoded by PIP5K1B or PIP5K1A or PIP5KL1 or PIP5K1C. PMID 9211928, 10231032, 11493657, 10358929. Closed in the default model.
- 1-phosphatidyl-1D-myo-inositol-5-phosphate + ATP → ADP + H+ + phosphatidylinositol-4,5-bisphosphate in the cytosol. MAR06554 (EC 2.7.1.149), encoded by PIP4K2A or PIP4K2C or PIP4K2B. PMID 9356448, 7567999, 11756679, 9295334, 7567999, 11756679, 9356448, 7556092. Closed in the default model.
- H2O + phosphatidylinositol-4,5-bisphosphate → 1-phosphatidyl-1D-myo-inositol-4-phosphate + Pi in the cytosol. MAR06552 (EC 3.1.3.36), encoded by SYNJ2 or OCRL or INPP5E or SYNJ1 or INPP5B. Closed in the default model.
- 1-phosphatidyl-1D-myo-inositol-4-phosphate + ATP → 1-phosphatidyl-1D-myo-inositol-3,4-bisphosphate + ADP + H+ in the cytosol. MAR06548 (EC 2.7.1.154), encoded by (PIK3C2A and PIK3C2B) or PIK3C2G or PIK3R5.
- 1-phosphatidyl-1D-myo-inositol-3,4-bisphosphate + H2O → 1-phosphatidyl-1D-myo-inositol-3-phosphate + Pi in the cytosol. MAR06549 (EC 3.1.3.66), encoded by INPP4A or INPP4B.
- 1-phosphatidyl-1D-myo-inositol-3-phosphate + ATP → 1-phosphatidyl-myo-inositol-3,5-bisphosphate + ADP + H+ in the cytosol. MAR06544 (EC 2.7.1.150), encoded by PIKFYVE. PMID 9211928, 10231032, 11493657, 10358929.
- 1-phosphatidyl-myo-inositol-3,5-bisphosphate + H2O → 1-phosphatidyl-1D-myo-inositol-3-phosphate + Pi in the cytosol. MAR06545 (EC 3.1.3.-), encoded by MTMR7 or PHPT1 or MTMR1 or MTMR2 or MTMR8 or TNS2 or NT5DC3 or FIG4 or PLPPR5 or NT5C or SGPP1 or CTDSPL2 or PTPRQ or MTMR6 or DUSP11 or PTPDC1 or PLPP7 or SGPP2 or MTMR14 or INPPL1 or PMPCA or INPP5F or ASB12 or NT5M or PLPP6 or SACM1L or MDP1.
- 1-phosphatidyl-1D-myo-inositol-3-phosphate + ATP → 1-phosphatidyl-1D-myo-inositol-3,4-bisphosphate + ADP + H+ in the cytosol. MAR08813 (EC 2.7.1.68), encoded by PIP5K1B or PIP5K1A or PIP5KL1 or PIP5K1C. Closed in the default model.
- 1-phosphatidyl-1D-myo-inositol-3,4-bisphosphate + H2O → 1-phosphatidyl-1D-myo-inositol-4-phosphate + Pi in the cytosol. MAR06550 (EC 3.1.3.67), encoded by TPTE2 or PTEN. Closed in the default model.
- 1-phosphatidyl-1D-myo-inositol-4-phosphate + ATP → ADP + H+ + phosphatidylinositol-4,5-bisphosphate in the cytosol. MAR06551 (EC 2.7.1.68), encoded by PIP5K1B or PIP5K1A or PIP5KL1 or PIP5K1C. Closed in the default model.
- H2O + phosphatidylinositol-4,5-bisphosphate → 1-phosphatidyl-1D-myo-inositol-5-phosphate + Pi in the cytosol. MAR06553 (EC 3.1.3.78), encoded by PIP4P2 or PIP4P1. Closed in the default model.
- 1-phosphatidyl-1D-myo-inositol-5-phosphate + H2O → PI pool + Pi in the cytosol. MAR06583 (EC 3.1.3.67), encoded by TPTE2 or PTEN. PMID 7556092, 9367831. Closed in the default model.
- 1-phosphatidyl-1D-myo-inositol-5-phosphate + ATP → 1-phosphatidyl-myo-inositol-3,5-bisphosphate + ADP + H+ in the cytosol. MAR06587 (EC 2.7.1.137), encoded by PIK3C3. PMID 9211928, 9043658, 11493657, 10358929. Closed in the default model.
- 1-phosphatidyl-1D-myo-inositol-5-phosphate + ATP → ADP + H+ + phosphatidylinositol-3,5-bisphosphate in the cytosol. MAR08824 (EC 2.7.1.137), encoded by PIK3C3. Closed in the default model.
- H2O + phosphatidylinositol-3,5-bisphosphate → 1-phosphatidyl-1D-myo-inositol-5-phosphate + Pi in the cytosol. MAR06591 (EC 3.1.3.-), encoded by MTMR7 or PHPT1 or MTMR1 or MTMR2 or MTMR8 or TNS2 or NT5DC3 or FIG4 or PLPPR5 or NT5C or SGPP1 or CTDSPL2 or PTPRQ or MTMR6 or DUSP11 or PTPDC1 or PLPP7 or SGPP2 or MTMR14 or INPPL1 or PMPCA or INPP5F or NT5M or PLPP6 or SACM1L or MDP1. PMID 7556092. Closed in the default model.
- ATP + phosphatidylinositol-3,5-bisphosphate → ADP + H+ + phosphatidylinositol-3,4,5-trisphosphate in the cytosol. MAR06595 (EC 2.7.1.68), encoded by PIP5K1B or PIP5K1A or PIP5KL1 or PIP5K1C. PMID 9211928, 10231032, 11493657, 10358929. Closed in the default model.
- H2O + phosphatidylinositol-3,4,5-trisphosphate → phosphatidylinositol-4,5-bisphosphate + Pi in the cytosol. MAR06556 (EC 3.1.3.67), encoded by TPTE2 or PTEN. Closed in the default model.
- ATP + phosphatidylinositol-4,5-bisphosphate → ADP + H+ + phosphatidylinositol-3,4,5-trisphosphate in the cytosol. MAR06555 (EC 2.7.1.153), encoded by (PIK3CA and PIK3R1) or PIK3CB or PIK3R2 or PIK3CG or PIK3R3 or HCST or PIK3R5 or PIK3CD or PIK3R6. Closed in the default model.
- H2O + phosphatidylinositol-3,4,5-trisphosphate → 1-phosphatidyl-1D-myo-inositol-3,4-bisphosphate + Pi in the cytosol. MAR06557 (EC 3.1.3.-), encoded by MTMR7 or PHPT1 or MTMR1 or MTMR2 or MTMR8 or TNS2 or NT5DC3 or FIG4 or PLPPR5 or NT5C or SGPP1 or CTDSPL2 or PTPRQ or MTMR6 or DUSP11 or PTPDC1 or PLPP7 or SGPP2 or MTMR14 or INPPL1 or PMPCA or INPP5F or ASB12 or NT5M or PLPP6 or SACM1L or MDP1. PMID 7556092. Closed in the default model.
- 1-phosphatidyl-1D-myo-inositol-3,4-bisphosphate + ATP → ADP + H+ + phosphatidylinositol-3,4,5-trisphosphate in the cytosol. MAR06592 (EC 2.7.1.68), encoded by PIP5K1B or PIP5K1A or PIP5KL1 or PIP5K1C. PMID 9211928, 10231032, 11493657, 10358929. Closed in the default model.
- H2O + phosphatidylinositol-3,4,5-trisphosphate → phosphatidylinositol-3,5-bisphosphate + Pi in the cytosol. MAR06558 (EC 3.1.3.67), encoded by TPTE2 or PTEN. PMID 7556092. Closed in the default model.
- H2O + phosphatidylinositol-4,5-bisphosphate → 1,2-diacylglycerol-LD-PI pool + D-myo-inositol-1,4,5-trisphosphate + H+ in the cytosol. MAR06559 (EC 3.1.4.11), encoded by PLCB4 or PLCH1 or PLCD4 or PLCL1 or PLCG1 or PLCB2 or PLCE1 or PLCZ1 or PLCH2 or PLCB3 or PLCL2 or PLCD3 or PLCB1 or PLCD1 or PLCG2 or PLCXD2. Closed in the default model.
- D-myo-inositol-1,4,5-trisphosphate + H2O → 1D-myo-inositol-1,4-bisphosphate + Pi in the cytosol. MAR06560 (EC 3.1.3.56), encoded by INPP5A or INPP5K or INPP5J. Closed in the default model.
- 1D-myo-inositol-1,4-bisphosphate + H2O → 1D-myo-inositol-4-phosphate + Pi in the cytosol. MAR06561 (EC 3.1.3.57), encoded by INPP1.
- 1D-myo-inositol-4-phosphate + H2O → inositol + Pi in the cytosol. MAR06562 (EC 3.1.3.25), encoded by BPNT2 or IMPA1 or IMPA2.
- 1D-myo-inositol-1,4-bisphosphate + H2O → inositol-1-phosphate + Pi in the cytosol. MAR08806, no gene assigned. Closed in the default model.
- ATP + D-myo-inositol-1,4,5-trisphosphate → 1D-myo-inositol-1,3,4,5-tetrakisphosphate + ADP + H+ in the cytosol. MAR06563 (EC 2.7.1.127), encoded by ITPKC or ITPKA or ITPKB.
- 1D-myo-inositol-1,3,4,5-tetrakisphosphate + H2O → D-myo-inositol-1,4,5-trisphosphate + Pi in the cytosol. MAR06564 (EC 3.1.3.62), encoded by MINPP1. Closed in the default model.
- ATP + D-myo-inositol-1,4,5-trisphosphate → 1D-myo-inositol-1,4,5,6-tetrakisphosphate + ADP + H+ in the cytosol. MAR06573 (EC 2.7.1.151), encoded by IPMK.
- 1D-myo-inositol-1,4,5,6-tetrakisphosphate + ATP → 1D-myo-inositol-1,3,4,5,6-pentakisphosphate + ADP + H+ in the cytosol. MAR06574 (EC 2.7.1.151), encoded by IPMK.
- 1D-myo-inositol-1,3,4,5,6-pentakisphosphate + ATP → ADP + H+ + myo-inositol-hexakisphosphate in the cytosol. MAR06576 (EC 2.7.1.158), encoded by IPPK.
- ATP + myo-inositol-hexakisphosphate → 5-pp-inspP5 + ADP in the cytosol. MAR07652 (EC 2.7.4.21), encoded by IP6K2 or PPIP5K2 or IP6K3 or PPIP5K1 or IP6K1.
- 5-pp-inspP5 + H2O → H+ + myo-inositol-hexakisphosphate + Pi in the cytosol. MAR07655 (EC 3.6.1.52), encoded by NUDT10 or NUDT4 or NUDT11 or NUDT3. Closed in the default model.
- 5-pp-inspP5 + ATP → 1D-myo-inositol-bisdiphosphate-tetrakisphosphate + ADP in the cytosol. MAR07656 (EC 2.7.4.24), encoded by PPIP5K2 or PPIP5K1.
- 1D-myo-inositol-bisdiphosphate-tetrakisphosphate + 2 H2O → 1D-myo-inositol-1,3,4,5,6-pentakisphosphate + H+ + Pi + PPi in the cytosol. MAR08835 (EC 2.7.4.21), encoded by IP6K2 or PPIP5K2 or IP6K3 or PPIP5K1 or IP6K1.
- 1D-myo-inositol-1,3,4,5,6-pentakisphosphate + H2O → 1D-myo-inositol-1,4,5,6-tetrakisphosphate + Pi in the cytosol. MAR10067, encoded by IPMK.
- 1D-myo-inositol-1,4,5,6-tetrakisphosphate + H2O → D-myo-inositol-1,4,5-trisphosphate + Pi in the cytosol. MAR10068, no gene assigned.
- 1D-myo-inositol-1,3,4,5-tetrakisphosphate + H2O → 1D-myo-inositol-1,3,4-trisphosphate + Pi in the cytosol. MAR06565 (EC 3.1.3.56, 3.1.3.86), encoded by INPP5A or INPP5K or INPP5D or INPP5J.
- 1D-myo-inositol-1,3,4-trisphosphate + ATP → 1D-myo-inositol-1,3,4,5-tetrakisphosphate + ADP + H+ in the cytosol. MAR06566 (EC 2.7.1.159), encoded by ITPK1.
- 1D-myo-inositol-1,3,4-trisphosphate + ATP → 1D-myo-inositol-1,3,4,6-tetrakisphosphate + ADP + H+ in the cytosol. MAR06567 (EC 2.7.1.159), encoded by ITPK1.
- 1D-myo-inositol-1,3,4,6-tetrakisphosphate + ATP → 1D-myo-inositol-1,3,4,5,6-pentakisphosphate + ADP + H+ in the cytosol. MAR06568 (EC 2.7.1.140), encoded by IPMK.
- 1D-myo-inositol-1,3,4-trisphosphate + H2O → 1D-myo-inositol-3,4-bisphosphate + Pi in the cytosol. MAR06569 (EC 3.1.3.57), encoded by INPP1.
- 1D-myo-inositol-3,4-bisphosphate + H2O → 1D-myo-inositol-3-phosphate + Pi in the cytosol. MAR06570 (EC 3.1.3.66), encoded by INPP4A or INPP4B.
- 1D-myo-inositol-1,3,4-trisphosphate + H2O → inositol-1,3-bisphosphate + Pi in the cytosol. MAR08801, no gene assigned.
- H2O + inositol-1,3-bisphosphate → inositol-1-phosphate + Pi in the cytosol. MAR08802, encoded by MTM1.
- 1-phosphatidyl-1D-myo-inositol-4-phosphate + H2O → 1,2-diacylglycerol-LD-PI pool + 1D-myo-inositol-1,4-bisphosphate + H+ in the cytosol. MAR08822 (EC 3.1.4.11), encoded by PLCB4 or PLCH1 or PLCD4 or PLCL1 or PLCG1 or PLCB2 or PLCE1 or PLCZ1 or PLCH2 or PLCB3 or PLCL2 or PLCD3 or PLCB1 or PLCD1 or PLCG2 or PLCXD2. Closed in the default model.
- 1-phosphatidyl-1D-myo-inositol-3-phosphate + ATP → ADP + H+ + phosphatidylinositol-3,5-bisphosphate in the cytosol. MAR08815 (EC 2.7.1.68), encoded by PIP5K1B or PIP5K1A or PIP5KL1 or PIP5K1C. Closed in the default model.
- ATP + PI pool → 1-phosphatidyl-1D-myo-inositol-5-phosphate + ADP + H+ in the Golgi apparatus. MAR06580 (EC 2.7.1.68), encoded by PIP5K1B or PIP5K1A or PIP5KL1 or PIP5K1C. PMID 9211928, 10231032, 11493657, 10358929. Closed in the default model.
- 1-phosphatidyl-1D-myo-inositol-5-phosphate + H2O → PI pool + Pi in the Golgi apparatus. MAR06584 (EC 3.1.3.67), encoded by TPTE2 or PTEN. PMID 7556092, 9367831. Closed in the default model.
- ATP + PI pool → 1-phosphatidyl-1D-myo-inositol-5-phosphate + ADP + H+ in the endoplasmic reticulum. MAR06581 (EC 2.7.1.68), encoded by PIP5K1B or PIP5K1A or PIP5KL1 or PIP5K1C. PMID 9211928, 10231032, 11493657, 10358929. Closed in the default model.
- 1-phosphatidyl-1D-myo-inositol-5-phosphate + H2O → PI pool + Pi in the endoplasmic reticulum. MAR06585 (EC 3.1.3.67), encoded by TPTE2 or PTEN. PMID 7556092, 9367831. Closed in the default model.
- 1D-myo-inositol-1,3,4,5-tetrakisphosphate + ATP → 1D-myo-inositol-1,3,4,5,6-pentakisphosphate + ADP + H+ in the nucleus. MAR08799 (EC 2.7.1.151), encoded by IPMK.
- 1D-myo-inositol-1,4,5,6-tetrakisphosphate + ATP → 1D-myo-inositol-1,3,4,5,6-pentakisphosphate + ADP + H+ in the nucleus. MAR08803 (EC 2.7.1.151), encoded by IPMK.
- ATP + D-myo-inositol-1,4,5-trisphosphate → 1D-myo-inositol-1,4,5,6-tetrakisphosphate + ADP + H+ in the nucleus. MAR08804 (EC 2.7.1.151), encoded by IPMK.
- ATP + D-myo-inositol-1,4,5-trisphosphate → 1D-myo-inositol-1,3,4,5-tetrakisphosphate + ADP + H+ in the nucleus. MAR08805 (EC 2.7.1.151), encoded by IPMK.
- H2O + phosphatidylinositol-3,4,5-trisphosphate → phosphatidylinositol-4,5-bisphosphate + Pi in the nucleus. MAR08807 (EC 3.1.3.67), encoded by PTEN.
- ATP + phosphatidylinositol-4,5-bisphosphate → ADP + H+ + phosphatidylinositol-3,4,5-trisphosphate in the nucleus. MAR08816, encoded by PIK3CB or PIK3CG or PIK3CA or PIK3CD.
- H2O + phosphatidylinositol-3,4,5-trisphosphate → 1-phosphatidyl-1D-myo-inositol-3,4-bisphosphate + Pi in the nucleus. MAR08808, encoded by INPPL1 or INPP5D.
- 1-phosphatidyl-1D-myo-inositol-3,4-bisphosphate + H2O → 1-phosphatidyl-1D-myo-inositol-4-phosphate + Pi in the nucleus. MAR08809, encoded by MTM1.
- 1-phosphatidyl-1D-myo-inositol-4-phosphate + ATP → 1-phosphatidyl-1D-myo-inositol-3,4-bisphosphate + ADP + H+ in the nucleus. MAR08819, encoded by (PIK3C2A and PIK3C2B) or PIK3C2G.
- 1-phosphatidyl-1D-myo-inositol-3,4-bisphosphate + H2O → 1-phosphatidyl-1D-myo-inositol-3-phosphate + Pi in the nucleus. MAR08810, encoded by INPP4A or INPP4B.
- 1-phosphatidyl-1D-myo-inositol-3-phosphate + H2O → PI pool + Pi in the nucleus. MAR08812, encoded by MTM1.
- ATP + PI pool → 1-phosphatidyl-1D-myo-inositol-3-phosphate + ADP + H+ in the nucleus. MAR08829, encoded by PIK3C3. Closed in the default model.
- 1-phosphatidyl-1D-myo-inositol-3-phosphate + ATP → 1-phosphatidyl-1D-myo-inositol-3,4-bisphosphate + ADP + H+ in the nucleus. MAR08814, encoded by PIP5K1B or PIP5K1A or PIP5KL1 or PIP5K1C. Closed in the default model.
- 1-phosphatidyl-1D-myo-inositol-3,4-bisphosphate + ATP → ADP + H+ + phosphatidylinositol-3,4,5-trisphosphate in the nucleus. MAR08811, encoded by PIP5K1B or PIP5K1A or PIP5KL1 or PIP5K1C. Closed in the default model.
- ATP + PI pool → 1-phosphatidyl-1D-myo-inositol-4-phosphate + ADP + H+ in the nucleus. MAR08830, encoded by PI4K2B or PI4KB or PI4K2A or PI4KA. Closed in the default model.
- 1-phosphatidyl-1D-myo-inositol-4-phosphate + H2O → PI pool + Pi in the nucleus. MAR08820, no gene assigned. Closed in the default model.
- ATP + PI pool → 1-phosphatidyl-1D-myo-inositol-5-phosphate + ADP + H+ in the nucleus. MAR08831, encoded by PIP5K1B or PIP5K1A or PIP5KL1 or PIP5K1C.
- 1-phosphatidyl-1D-myo-inositol-5-phosphate + ATP → ADP + H+ + phosphatidylinositol-4,5-bisphosphate in the nucleus. MAR08826, encoded by PIP4K2A or PIP4K2C or PIP4K2B. Closed in the default model.
- H2O + phosphatidylinositol-4,5-bisphosphate → 1-phosphatidyl-1D-myo-inositol-4-phosphate + Pi in the nucleus. MAR08817, encoded by SYNJ2 or OCRL or INPP5E or SYNJ1 or INPP5B. Closed in the default model.
- 1-phosphatidyl-1D-myo-inositol-4-phosphate + ATP → ADP + H+ + phosphatidylinositol-4,5-bisphosphate in the nucleus. MAR08821, encoded by PIP5K1B or PIP5K1A or PIP5KL1 or PIP5K1C. Closed in the default model.
- H2O + phosphatidylinositol-4,5-bisphosphate → D-myo-inositol-1,4,5-trisphosphate + H+ + 1,2-diacylglycerol-LD-PI pool in the nucleus. MAR08818 (EC 3.1.4.11), encoded by PLCB4 or PLCD4 or PLCG1 or PLCB2 or PLCE1 or PLCZ1 or PLCB3 or PLCD3 or PLCB1 or PLCD1 or PLCG2.
- 1-phosphatidyl-1D-myo-inositol-4-phosphate + H2O → 1D-myo-inositol-1,4-bisphosphate + H+ + 1,2-diacylglycerol-LD-PI pool in the nucleus. MAR08823 (EC 3.1.4.11), encoded by PLCB1.
- H2O + PI pool → H+ + inositol-1-phosphate + 1,2-diacylglycerol-LD-PI pool in the nucleus. MAR08833 (EC 3.1.4.11), encoded by PLCB1.

Genes: PLCB4, PLCH1, PLCD4, PLCL1, PLCG1, PLCB2, PLCE1, PLCZ1, PLCH2, PLCB3, PLCL2, PLCD3, PLCB1, PLCD1, PLCG2, PLCXD2, ISYNA1, MIOX, BPNT2, IMPA1, IMPA2, PIK3C3, MTMR12, MTM1, PIKFYVE, MTMR7, PHPT1, MTMR1, MTMR2, MTMR8, TNS2, NT5DC3, FIG4, PLPPR5, NT5C, SGPP1, CTDSPL2, PTPRQ, MTMR6, DUSP11, PTPDC1, PLPP7, SGPP2, MTMR14, INPPL1, PMPCA, INPP5F, ASB12, NT5M, PLPP6, SACM1L, MDP1, PI4K2B, PI4KB, PI4K2A, PI4KA, PIK3C2A, PIK3C2B, PIK3C2G, PIK3R5, INPP4A, INPP4B, TPTE2, PTEN, PIP5K1B, PIP5K1A, PIP5KL1, PIP5K1C, SYNJ2, OCRL, INPP5E, SYNJ1, INPP5B, PIP4P2, PIP4P1, PIP4K2A, PIP4K2C, PIP4K2B, PIK3CA, PIK3R1, PIK3CB, PIK3R2, PIK3CG, PIK3R3, HCST, PIK3CD, PIK3R6, INPP5A, INPP5K, INPP5J, INPP1, ITPKC, ITPKA, ITPKB, MINPP1, INPP5D, ITPK1, IPMK, IPPK, IP6K2, PPIP5K2, IP6K3, PPIP5K1, IP6K1, NUDT10, NUDT4, NUDT11, NUDT3